Nicotinate and nicotinamide metabolism in Neisseria meningitidis (strain alpha14)
Subsystem of Path2Models BMID000000140349, a genome-scale metabolic model of Neisseria meningitidis (strain alpha14). It holds 20 reactions and 22 genes.
The model assigns no subsystems; reactions are grouped by the KEGG pathway of their KEGG reaction, so a group may be only a fragment of its pathway. Arrows are two-way because the pipeline did not curate directions.

reaction | equation | compartment | EC | gene rule | PMID
L-aspartate:oxygen oxidoreductase | H(+) + hydrogen peroxide + Iminoaspartate ⇌ dioxygen + L-aspartate(1-) | intracellular | 1.4.3.16 | NMO_1649 or MetaCyc_GJMX_1645_MONOMER | -
L-aspartate:NADP+ oxidoreductase (deaminating) | H(+) + H(+) + Iminoaspartate + NADPH ⇌ L-aspartate(1-) + NADP(+) | intracellular | 1.4.1.21 | NMO_1649 | -
L-aspartate:NAD+ oxidoreductase (deaminating) | H(+) + H(+) + NADH(2-) + Iminoaspartate ⇌ L-aspartate(1-) + NAD(+) | intracellular | 1.4.1.21 | NMO_1649 | -
deamido-NAD+:ammonia ligase (AMP-forming) | H(+) + diphosphate(3-) + AMP + NAD(+) ⇌ NH4(+) + ATP + deamido-NAD(2-) | intracellular | 6.3.1.5, 6.3.5.1 | NMO_1200 or MetaCyc_GJMX_1193_MONOMER | -
ATP:nicotinamide-nucleotide adenylyltransferase | H(+) + nicotinate beta-D-ribonucleotide + ATP ⇌ diphosphate(3-) + deamido-NAD(2-) | intracellular | 2.7.7.1, 2.7.7.18 | NMO_0142 or MetaCyc_GJMX_145_MONOMER | -
Deamido-NAD+:L-glutamine amido-ligase (AMP-forming) | H2O + ATP + deamido-NAD(2-) + L-glutamine zwitterion ⇌ H(+) + diphosphate(3-) + AMP + NAD(+) + L-glutamate | intracellular | 6.3.1.5, 6.3.5.1 | NMO_1200 or MetaCyc_GJMX_1193_MONOMER | -
ATP:nicotinamide-nucleotide adenylyltransferase | H(+) + ATP + beta-nicotinamide D-ribonucleotide ⇌ diphosphate(3-) + NAD(+) | intracellular | 2.7.7.1, 2.7.7.18 | NMO_0142 | -
ATP:NAD+ 2'-phosphotransferase | H(+) + NADP(+) + ADP ⇌ ATP + NAD(+) | intracellular | 2.7.1.23 | NMO_0696 or NMO_0878 or NMO_0880 or MetaCyc_GJMX_696_MONOMER | -
NADPH:NAD+ oxidoreductase | NADPH + NAD(+) ⇌ NADH(2-) + NADP(+) | intracellular | 1.6.1.1, 1.6.1.2 | NMO_0878 or NMO_0880 or NMO_0696 or MetaCyc_GJMX_881_MONOMER or MetaCyc_GJMX_883_MONOMER | -
NADP+ 2'-phosphohydrolase | H2O + NADP(+) ⇌ NAD(+) + phosphate | intracellular | 3.1.3.- | - | -
NAD nucleosidase, mitochondrial | H2O + NAD(+) ⇌ H(+) + nicotinamide + ADP-D-ribose | intracellular | 3.2.2.5, 3.2.2.6, 3.5.1.- | - | -
Nicotinamide amidohydrolase | H2O + nicotinamide ⇌ NH4(+) + nicotinate | intracellular | 3.5.1.19 | NMO_0021 or MetaCyc_GJMX_22_MONOMER | -
Nicotinate D-ribonucleotide:diphosphate phosphoribosyltransferase | H(+) + nicotinate + 5-phosphoribosyl diphosphate ⇌ diphosphate(3-) + nicotinate beta-D-ribonucleotide | intracellular | 2.4.2.11 | NMO_1327 or MetaCyc_GJMX_1314_MONOMER | -
Nicotinate-nucleotide:pyrophosphate phosphoribosyltransferase (carboxylating) | 2 H(+) + 5-phosphoribosyl diphosphate + quinolinate(2-) ⇌ diphosphate(3-) + CO(2) + nicotinate beta-D-ribonucleotide | intracellular | 2.4.2.19 | NMO_1646 or MetaCyc_GJMX_1642_MONOMER | -
Nicotinate D-ribonucleotide phosphohydrolase | nicotinate beta-D-ribonucleotide + H2O ⇌ beta-D-ribosylnicotinate + phosphate | intracellular | 3.1.3.5 | NMO_1313 | -
Nicotinamide-D-ribonucleotide amidohydrolase | H2O + beta-nicotinamide D-ribonucleotide ⇌ NH4(+) + nicotinate beta-D-ribonucleotide | intracellular | 3.5.1.42 | MetaCyc_GJMX_1974_MONOMER | -
Nicotinamide D-ribonucleotide phosphoribohydrolase | H2O + beta-nicotinamide D-ribonucleotide ⇌ H(+) + nicotinamide + D-ribose 5-phosphate | intracellular | 3.2.2.14 | - | -
NAD+ phosphohydrolase | H2O + NAD(+) ⇌ 2 H(+) + AMP + beta-nicotinamide D-ribonucleotide | intracellular | 3.6.1.22, 3.6.1.9, 6.5.1.2 | - | -
Nicotinamide ribonucleotide phosphohydrolase | H2O + beta-nicotinamide D-ribonucleotide ⇌ beta-nicotinamide D-riboside + phosphate | intracellular | 3.1.3.5 | NMO_1313 | -
glycerone phosphate:iminosuccinate alkyltransferase (cyclizing) | Iminoaspartate + glycerone phosphate ⇌ 2 H2O + quinolinate(2-) + phosphate | intracellular | 2.5.1.72 | NMO_1648 or MetaCyc_GJMX_1644_MONOMER | -

Genes: NMO_1649, MetaCyc_GJMX_1645_MONOMER, NMO_1648, MetaCyc_GJMX_1644_MONOMER, NMO_1646, MetaCyc_GJMX_1642_MONOMER, NMO_1313, NMO_0142, MetaCyc_GJMX_145_MONOMER, NMO_1200, MetaCyc_GJMX_1193_MONOMER, NMO_1327, MetaCyc_GJMX_1314_MONOMER, NMO_0021, MetaCyc_GJMX_22_MONOMER, NMO_0696, NMO_0878, NMO_0880, MetaCyc_GJMX_696_MONOMER, MetaCyc_GJMX_881_MONOMER, MetaCyc_GJMX_883_MONOMER, MetaCyc_GJMX_1974_MONOMER